Cysteine and methionine metabolism in Weissella koreensis
Subsystem of 165096.0 (lanl/friendlyNets), a genome-scale metabolic model of Weissella koreensis. It holds 5 reactions and 2 genes.
The model file names no subsystems; reactions are grouped by the subsystem or pathway that their identifiers have in BiGG, VMH, KEGG or MetaCyc, so a group may be only a fragment of its pathway.

reaction | equation | compartment | EC | gene rule | PMID
rxn01021_c0: Methylthioadenosine methylthioribohydrolase | 5-Methylthioadenosine + H2O ⇌ Adenine + 5-Methylthio-D-ribose | cytosol | 3.2.2.16, 3.2.2.9 | WP_006845154.1 and WP_006845154.1 | -
rxn00143_c0: S-Adenosyl-L-homocysteine homocysteinylribohydrolase | S-Adenosyl-homocysteine + H2O ⇌ S-Ribosylhomocysteine + Adenine | cytosol | 3.2.2.9 | WP_006845154.1 | -
rxn00126_c0: ATP:L-methionine S-adenosyltransferase | H2O + ATP + L-Methionine → S-Adenosyl-L-methionine + Phosphate + PPi + H+ | cytosol | 2.5.1.6 | WP_006846046.1 | -
rxn00693_c0: 5-Methyltetrahydrofolate:L-homocysteine S-methyltransferase | L-Methionine + Tetrahydrofolate → Homocysteine + 5-Methyltetrahydrofolate | cytosol | 2.1.1.13 | - | -
rxn00141_c0: S-Adenosyl-L-homocysteine hydrolase | H2O + S-Adenosyl-homocysteine → Homocysteine + Adenosine | cytosol | 3.3.1.1 | - | -